Path2Models BMID000000140896: Valine, leucine and isoleucine biosynthesis
Organism: Streptococcus pneumoniae serotype A19 (strain TCH8431)
24 reactions and 20 genes.
The model assigns no subsystems; reactions are grouped by the KEGG pathway of their KEGG reaction, so a group may be only a fragment of its pathway. Arrows are two-way because the pipeline did not curate directions.

1. R03898 (MNXR15483_i), EC 4.2.1.35
   H2O + citraconate(2-) <=> D-erythro-3-methylmalate(2-)  (intracellular)
   Genes: HMPREF0837_11246

2. (2R,3S)-3-methylmalate:NAD+ oxidoreductase (MNXR14719_i), EC 1.1.1.85, 1.1.1.n5
   NADH(2-) + CO(2) + 2-oxobutanoate <=> D-erythro-3-methylmalate(2-) + NAD(+)  (intracellular)
   Genes: HMPREF0837_11244

3. 3-Isopropylmalate:NAD+ oxidoreductase (MNXR3132_i), EC 1.1.1.85
   H(+) + NADH(2-) + (2S)-2-isopropyl-3-oxosuccinate(2-) <=> NAD(+) + (2R,3S)-3-isopropylmalate(2-)  (intracellular)
   Genes: HMPREF0837_11244 or MetaCyc_GH2H_1277_MONOMER

4. 3-Isopropylmalate hydro-lyase (MNXR3133_i), EC 4.2.1.33
   (2R,3S)-3-isopropylmalate(2-) <=> 2-isopropylmaleate(2-) + H2O  (intracellular)
   Genes: HMPREF0837_11246 or MetaCyc_GH2H_1279_MONOMER

5. 2-Isopropylmalate hydro-lyase (MNXR3134_i), EC 4.2.1.33
   (2S)-2-isopropylmalate(2-) <=> 2-isopropylmaleate(2-) + H2O  (intracellular)
   Genes: HMPREF0837_11246 or MetaCyc_GH2H_1279_MONOMER

6. L-leucine:NAD+ oxidoreductase (deaminating) (MNXR5732_i), EC 1.4.1.9
   H(+) + NADH(2-) + NH4(+) + 4-methyl-2-oxopentanoate <=> L-leucine zwitterion + H2O + NAD(+)  (intracellular)
   Genes: HMPREF0837_11635

7. L-Leucine:2-oxoglutarate aminotransferase (MNXR31792_i), EC 2.6.1.42, 2.6.1.6, 2.6.1.67
   4-methyl-2-oxopentanoate + L-glutamate <=> L-leucine zwitterion + 2-oxoglutarate  (intracellular)
   Genes: HMPREF0837_11635 or MetaCyc_GH2H_1674_MONOMER

8. L-Valine:2-oxoglutarate aminotransferase (MNXR32586_i), EC 2.6.1.42, 2.6.1.6
   3-methyl-2-oxobutanoate + L-glutamate <=> L-valine zwitterion + 2-oxoglutarate  (intracellular)
   Genes: HMPREF0837_11635 or HMPREF0837_12263 or MetaCyc_GH2H_1674_MONOMER

9. L-Isoleucine:2-oxoglutarate aminotransferase (MNXR31743_i), EC 2.6.1.42, 2.6.1.67
   2-oxoglutarate + L-isoleucine zwitterion <=> (S)-3-methyl-2-oxovalerate + L-glutamate  (intracellular)
   Genes: HMPREF0837_11635 or MetaCyc_GH2H_1674_MONOMER

10. (R)-2,3-Dihydroxy-3-methylpentanoate hydro-lyase (MNXR1536_i), EC 4.2.1.9
   H2O + (S)-3-methyl-2-oxovalerate <=> (2R,3R)-2,3-dihydroxy-3-methylpentanoate  (intracellular)
   Genes: HMPREF0837_10128 or MetaCyc_GH2H_146_MONOMER

11. (R)-2,3-Dihydroxy-3-methylpentanoate:NADP+ oxidoreductase (isomerizing) (MNXR15892_i), EC 1.1.1.86
   H(+) + (R)-3-hydroxy-3-methyl-2-oxopentanoate + NADPH <=> (2R,3R)-2,3-dihydroxy-3-methylpentanoate + NADP(+)  (intracellular)
   Genes: HMPREF0837_10739

12. (R)-2,3-Dihydroxy-3-methylbutanoate:NADP+ oxidoreductase (isomerizing) (MNXR15675_i), EC 1.1.1.86
   H(+) + 3-hydroxy-3-methyl-2-oxobutanoate + NADPH <=> NADP(+) + 2,3-dihydroxy-3-methylbutanoate  (intracellular)
   Genes: HMPREF0837_10739

13. 2,3-Dihydroxy-3-methylbutanoate hydro-lyase (MNXR1535_i), EC 4.2.1.9
   2,3-dihydroxy-3-methylbutanoate <=> H2O + 3-methyl-2-oxobutanoate  (intracellular)
   Genes: HMPREF0837_10128 or MetaCyc_GH2H_146_MONOMER

14. acetyl-CoA:3-methyl-2-oxobutanoate C-acetyltransferase (thioester-hydrolysing, carboxymethyl-forming) (MNXR3135_i), EC 2.3.3.13, 4.1.3.12
   H2O + acetyl-CoA(4-) + 3-methyl-2-oxobutanoate <=> H(+) + CoA + (2S)-2-isopropylmalate(2-)  (intracellular)
   Genes: HMPREF0837_11242 or HMPREF0837_11243 or MetaCyc_GH2H_1276_MONOMER or MetaCyc_GH2H_1275_MONOMER

15. L-Valine:pyruvate aminotransferase (MNXR5342_i), EC 2.6.1.66
   3-methyl-2-oxobutanoate + L-alanine zwitterion <=> L-valine zwitterion + pyruvate  (intracellular)
   Genes: HMPREF0837_12263 or HMPREF0837_11635

16. pyruvate:2-oxobutanoate acetaldehydetransferase (decarboxylating) (MNXR385_i), EC 2.2.1.6, 4.1.3.18
   H(+) + 2-oxobutanoate + pyruvate <=> (S)-2-hydroxy-2-ethyl-3-oxobutanoate + CO(2)  (intracellular)
   Genes: HMPREF0837_10737 or HMPREF0837_10738 or MetaCyc_GH2H_768_MONOMER or MetaCyc_GH2H_769_MONOMER

17. (S)-2-Aceto-2-hydroxybutanoate:NADP+ oxidoreductase (isomerizing) (MNXR15893_i), EC 1.1.1.86, 5.4.99.3
   (S)-2-hydroxy-2-ethyl-3-oxobutanoate <=> (R)-3-hydroxy-3-methyl-2-oxopentanoate  (intracellular)
   Genes: HMPREF0837_10739

18. pyruvate:pyruvate acetaldehydetransferase (decarboxylating) (MNXR392_i), EC 2.2.1.6, 4.1.3.18
   H(+) + 2 pyruvate <=> CO(2) + 2-acetyllactate  (intracellular)
   Genes: HMPREF0837_10737 or HMPREF0837_10738 or MetaCyc_GH2H_768_MONOMER or MetaCyc_GH2H_769_MONOMER

19. 2-Acetolactate methylmutase (MNXR6714_i), EC 1.1.1.86, 5.4.99.3
   3-hydroxy-3-methyl-2-oxobutanoate <=> 2-acetyllactate  (intracellular)
   Genes: HMPREF0837_10739

20. R01652 (MNXR3962_i), EC 1.1.1.85
   H(+) + (2S)-2-isopropyl-3-oxosuccinate(2-) <=> CO(2) + 4-methyl-2-oxopentanoate  (intracellular)
   Genes: HMPREF0837_11244

21. L-Valine:NAD+ oxidoreductase(deaminating) (MNXR14818_i), EC 1.4.1.23, 1.4.1.9
   H(+) + NADH(2-) + NH4(+) + 3-methyl-2-oxobutanoate <=> L-valine zwitterion + H2O + NAD(+)  (intracellular)
   Genes: HMPREF0837_11635 or HMPREF0837_12263

22. L-Isoleucine:NAD+ oxidoreductase(deaminating) (MNXR14982_i), EC 1.4.1.9
   H2O + L-isoleucine zwitterion + NAD(+) <=> H(+) + NADH(2-) + NH4(+) + (S)-3-methyl-2-oxovalerate  (intracellular)
   Genes: HMPREF0837_11635

23. L-threonine ammonia-lyase (2-oxobutanoate-forming) (MNXR5058_i), EC 4.3.1.19
   NH4(+) + 2-oxobutanoate <=> L-threonine zwitterion  (intracellular)
   Genes: HMPREF0837_10742 or MetaCyc_GH2H_773_MONOMER

24. (R)-2-Methylmalate hydro-lyase (MNXR7636_i), EC 4.2.1.35
   H2O + citraconate(2-) <=> D-citramalate(2-)  (intracellular)
   Genes: HMPREF0837_11246

Genes: HMPREF0837_10742, MetaCyc_GH2H_773_MONOMER, HMPREF0837_11635, HMPREF0837_12263, MetaCyc_GH2H_1674_MONOMER, HMPREF0837_11246, HMPREF0837_11244, HMPREF0837_10739, MetaCyc_GH2H_1279_MONOMER, MetaCyc_GH2H_1277_MONOMER, HMPREF0837_11242, HMPREF0837_11243, MetaCyc_GH2H_1276_MONOMER, MetaCyc_GH2H_1275_MONOMER, HMPREF0837_10128, MetaCyc_GH2H_146_MONOMER, HMPREF0837_10737, HMPREF0837_10738, MetaCyc_GH2H_768_MONOMER, MetaCyc_GH2H_769_MONOMER